# Biosynthesis of cofactors - Virgibacillus phasianinus (part 1 of 2)
KEGG pathway vil01240
Organism: Virgibacillus phasianinus (Prokaryotes > Bacteria > Bacilli > Virgibacillus)
Genes are placed on KEGG's reference pathway by orthology. The organism may not use every step.
Class: Pathway map

[Riboflavin biosynthesis, plants and bacteria, GTP => riboflavin/FMN/FAD (module M00125, complete in this genome)]
1. GTP => 2,5-Diamino-6-(5-phospho-D-ribosylamino)pyrimidin-4(3H)-one. GTP + 4 H2O <=> Formate + 2,5-Diamino-6-(5-phospho-D-ribosylamino)pyrimidin-4(3H)-one + 2 Orthophosphate (R00425, EC 3.5.4.25). Catalysed by 3,4-dihydroxy 2-butanone 4-phosphate synthase / GTP cyclohydrolase II: CFK37_02390.
2. 2,5-Diamino-6-(5-phospho-D-ribosylamino)pyrimidin-4(3H)-one => 5-Amino-6-(5'-phosphoribosylamino)uracil. 2,5-Diamino-6-(5-phospho-D-ribosylamino)pyrimidin-4(3H)-one + H2O <=> 5-Amino-6-(5'-phosphoribosylamino)uracil + Ammonia (R03459, EC 3.5.4.26). Catalysed by diaminohydroxyphosphoribosylaminopyrimidine deaminase / 5-amino-6-(5-phosphoribosylamino)uracil reductase: ribD (CFK37_02400).
3. 5-Amino-6-(5'-phosphoribosylamino)uracil => 5-Amino-6-(5'-phospho-D-ribitylamino)uracil. 5-Amino-6-(5'-phospho-D-ribitylamino)uracil + NADP+ <=> 5-Amino-6-(5'-phosphoribosylamino)uracil + NADPH + H+ (R03458, EC 1.1.1.193). Catalysed by diaminohydroxyphosphoribosylaminopyrimidine deaminase / 5-amino-6-(5-phosphoribosylamino)uracil reductase: ribD.
4. 5-Amino-6-(5'-phospho-D-ribitylamino)uracil => 5-Amino-6-(1-D-ribitylamino)uracil. 5-Amino-6-(5'-phospho-D-ribitylamino)uracil + H2O <=> 5-Amino-6-(1-D-ribitylamino)uracil + Orthophosphate (R07280, EC 3.1.3.104). Catalysed by 5-amino-6-(5-phospho-D-ribitylamino)uracil phosphatase: CFK37_00655, CFK37_10160, CFK37_11325.
5. New starting compound: D-Ribulose 5-phosphate => L-3,4-Dihydroxybutan-2-one 4-phosphate. D-Ribulose 5-phosphate <=> L-3,4-Dihydroxybutan-2-one 4-phosphate + Formate (R07281, EC 4.1.99.12). Catalysed by 3,4-dihydroxy 2-butanone 4-phosphate synthase / GTP cyclohydrolase II: CFK37_02390.
6. 5-Amino-6-(1-D-ribitylamino)uracil + L-3,4-Dihydroxybutan-2-one 4-phosphate => 6,7-Dimethyl-8-(D-ribityl)lumazine. 5-Amino-6-(1-D-ribitylamino)uracil + L-3,4-Dihydroxybutan-2-one 4-phosphate <=> 6,7-Dimethyl-8-(D-ribityl)lumazine + 2 H2O + Orthophosphate (R04457, EC 2.5.1.78). Catalysed by 6,7-dimethyl-8-ribityllumazine synthase: CFK37_02385.
7. 6,7-Dimethyl-8-(D-ribityl)lumazine => Riboflavin. 2 6,7-Dimethyl-8-(D-ribityl)lumazine <=> Riboflavin + 5-Amino-6-(1-D-ribitylamino)uracil (R00066, EC 2.5.1.9). Catalysed by riboflavin synthase: CFK37_02395.
8. Riboflavin => FMN. ATP + Riboflavin <=> ADP + FMN (R00549, EC 2.7.1.26). Catalysed by riboflavin kinase / FMN adenylyltransferase: ribF (CFK37_15630).
9. FMN => FAD. ATP + FMN <=> Diphosphate + FAD (R00161, EC 2.7.7.2). Catalysed by riboflavin kinase / FMN adenylyltransferase: ribF.

[Menaquinone biosynthesis, chorismate (+ polyprenyl-PP) => menaquinol (module M00116, complete in this genome)]
1. Chorismate <=> Isochorismate (R01717, EC 5.4.4.2). Catalysed by menaquinone-specific isochorismate synthase: CFK37_12400.
2. Isochorismate => 2-Succinyl-5-enolpyruvyl-6-hydroxy-3-cyclohexene-1-carboxylate. Isochorismate + 2-Oxoglutarate <=> 2-Succinyl-5-enolpyruvyl-6-hydroxy-3-cyclohexene-1-carboxylate + CO2 (R08165, EC 2.2.1.9). Catalysed by 2-succinyl-5-enolpyruvyl-6-hydroxy-3-cyclohexene-1-carboxylate synthase: CFK37_12405.
3. 2-Succinyl-5-enolpyruvyl-6-hydroxy-3-cyclohexene-1-carboxylate => (1R,6R)-6-Hydroxy-2-succinylcyclohexa-2,4-diene-1-carboxylate. 2-Succinyl-5-enolpyruvyl-6-hydroxy-3-cyclohexene-1-carboxylate <=> (1R,6R)-6-Hydroxy-2-succinylcyclohexa-2,4-diene-1-carboxylate + Pyruvate (R08166, EC 4.2.99.20). Catalysed by 2-succinyl-6-hydroxy-2,4-cyclohexadiene-1-carboxylate synthase: menH (CFK37_12410).
4. (1R,6R)-6-Hydroxy-2-succinylcyclohexa-2,4-diene-1-carboxylate => 2-Succinylbenzoate. 2-Succinylbenzoate + H2O <=> (1R,6R)-6-Hydroxy-2-succinylcyclohexa-2,4-diene-1-carboxylate (R04031, EC 4.2.1.113). Catalysed by o-succinylbenzoate synthase: menC (CFK37_11160).
5. 2-Succinylbenzoate => 2-Succinylbenzoyl-CoA. ATP + 2-Succinylbenzoate + CoA <=> AMP + Diphosphate + 2-Succinylbenzoyl-CoA (R04030, EC 6.2.1.26). Catalysed by o-succinylbenzoate---CoA ligase: menE (CFK37_12415).
6. 2-Succinylbenzoyl-CoA => 1,4-Dihydroxy-2-naphthoyl-CoA. 2-Succinylbenzoyl-CoA <=> 1,4-Dihydroxy-2-naphthoyl-CoA + H2O (R07263, EC 4.1.3.36). Catalysed by naphthoate synthase: CFK37_19200.
7. 1,4-Dihydroxy-2-naphthoyl-CoA => 1,4-Dihydroxy-2-naphthoate. 1,4-Dihydroxy-2-naphthoyl-CoA + H2O <=> 1,4-Dihydroxy-2-naphthoate + CoA (R07262, EC 3.1.2.28). Catalysed by 1,4-dihydroxy-2-naphthoyl-CoA hydrolase: CFK37_12390.
8. 1,4-Dihydroxy-2-naphthoate + all-trans-Polyprenyl diphosphate => Demethylmenaquinol. all-trans-Polyprenyl diphosphate + 1,4-Dihydroxy-2-naphthoate <=> Demethylmenaquinol + Diphosphate + CO2 (R10757, EC 2.5.1.74). Catalysed by 1,4-dihydroxy-2-naphthoate polyprenyltransferase: CFK37_12395.
9. Demethylmenaquinol => Menaquinol. Demethylmenaquinol + S-Adenosyl-L-methionine <=> Menaquinol + S-Adenosyl-L-homocysteine (R09736, EC 2.1.1.163). Catalysed by demethylmenaquinone methyltransferase / 2-methoxy-6-polyprenyl-1,4-benzoquinol methylase: CFK37_14820.

[Heme biosynthesis, bacteria, glutamyl-tRNA => coproporphyrin III => heme (module M00926, complete in this genome)]
1. L-Glutamyl-tRNA(Glu) => (S)-4-Amino-5-oxopentanoate. L-Glutamyl-tRNA(Glu) + NADPH + H+ <=> (S)-4-Amino-5-oxopentanoate + tRNA(Glu) + NADP+ (R04109, EC 1.2.1.70). Catalysed by glutamyl-tRNA reductase: CFK37_13300.
2. (S)-4-Amino-5-oxopentanoate => 5-Aminolevulinate. 5-Aminolevulinate <=> (S)-4-Amino-5-oxopentanoate (R02272, EC 5.4.3.8). Catalysed by glutamate-1-semialdehyde 2,1-aminomutase: CFK37_01975, hemL (CFK37_13325).
3. 5-Aminolevulinate => Porphobilinogen. 2 5-Aminolevulinate <=> Porphobilinogen + 2 H2O (R00036, EC 4.2.1.24). Catalysed by porphobilinogen synthase: CFK37_13320.
4. Porphobilinogen => Hydroxymethylbilane. 4 Porphobilinogen + H2O <=> Hydroxymethylbilane + 4 Ammonia (R00084, EC 2.5.1.61). Catalysed by hydroxymethylbilane synthase: CFK37_13310.
5. Hydroxymethylbilane => Uroporphyrinogen III. Hydroxymethylbilane <=> Uroporphyrinogen III + H2O (R03165, EC 4.2.1.75). Catalysed by uroporphyrinogen-III synthase: CFK37_08395, CFK37_13315.
6. Uroporphyrinogen III => Coproporphyrinogen III. Uroporphyrinogen III <=> Coproporphyrinogen III + 4 CO2 (R03197, EC 4.1.1.37). Catalysed by uroporphyrinogen decarboxylase: CFK37_00815.
7. Coproporphyrinogen III => Coproporphyrin III. Coproporphyrinogen III + 3 Oxygen <=> Coproporphyrin III + 3 Hydrogen peroxide (R04178, EC 1.3.3.15). Catalysed by protoporphyrinogen/coproporphyrinogen III oxidase: CFK37_00805.
8. Coproporphyrin III => Fe-coproporphyrin III. Fe-coproporphyrin III + 2 H+ <=> Coproporphyrin III + Fe2+ (R11329, EC 4.99.1.9). Catalysed by protoporphyrin/coproporphyrin ferrochelatase: hemH (CFK37_00810).
9. Fe-coproporphyrin III => Heme. Fe-coproporphyrin III + 2 Hydrogen peroxide <=> Heme + 2 CO2 + 4 H2O (R11522, EC 1.3.98.5). Catalysed by hydrogen peroxide-dependent heme synthase: CFK37_07615.

[Siroheme biosynthesis, glutamyl-tRNA => siroheme (module M00846, complete in this genome)]
1. L-Glutamyl-tRNA(Glu) => (S)-4-Amino-5-oxopentanoate. Reaction R04109 (CFK37_13300), as in step 1 of module M00926.
2. (S)-4-Amino-5-oxopentanoate => 5-Aminolevulinate. Reaction R02272 (CFK37_01975, hemL), as in step 2 of module M00926.
3. 5-Aminolevulinate => Porphobilinogen. Reaction R00036 (CFK37_13320), as in step 3 of module M00926.
4. Porphobilinogen => Hydroxymethylbilane. Reaction R00084 (CFK37_13310), as in step 4 of module M00926.
5. Hydroxymethylbilane => Uroporphyrinogen III. Reaction R03165 (CFK37_08395, CFK37_13315), as in step 5 of module M00926.
6. Uroporphyrinogen III => Precorrin 2. 2 S-Adenosyl-L-methionine + Uroporphyrinogen III <=> 2 S-Adenosyl-L-homocysteine + Precorrin 2 (R03194, EC 2.1.1.107). Catalysed by uroporphyrin-III C-methyltransferase: cobA (CFK37_08380).
7. Precorrin 2 => Sirohydrochlorin. Precorrin 2 + NAD+ <=> Sirohydrochlorin + NADH + H+ (R03947, EC 1.3.1.76). Catalysed by precorrin-2 dehydrogenase: CFK37_08390.
8. Sirohydrochlorin => Siroheme. Siroheme + 2 H+ <=> Fe2+ + Sirohydrochlorin (R02864, EC 4.99.1.4). Catalysed by sirohydrochlorin ferrochelatase: CFK37_08385.

[Tetrahydrofolate biosynthesis, GTP => THF (module M00126, complete in this genome)]
1. GTP => Formamidopyrimidine nucleoside triphosphate. GTP + H2O <=> Formamidopyrimidine nucleoside triphosphate (R00428, EC 3.5.4.16). Catalysed by GTP cyclohydrolase IB: CFK37_15330.
2. Formamidopyrimidine nucleoside triphosphate => 2,5-Diaminopyrimidine nucleoside triphosphate. Formamidopyrimidine nucleoside triphosphate + H2O <=> 2,5-Diaminopyrimidine nucleoside triphosphate + Formate (R05046, EC 3.5.4.16). Catalysed by GTP cyclohydrolase IB: CFK37_15330.
3. 2,5-Diaminopyrimidine nucleoside triphosphate <=> 2,5-Diamino-6-(5'-triphosphoryl-3',4'-trihydroxy-2'-oxopentyl)-amino-4-oxopyrimidine (R05048, EC 3.5.4.16). Catalysed by GTP cyclohydrolase IB: CFK37_15330.
4. 2,5-Diamino-6-(5'-triphosphoryl-3',4'-trihydroxy-2'-oxopentyl)-amino-4-oxopyrimidine => 7,8-Dihydroneopterin 3'-triphosphate. 7,8-Dihydroneopterin 3'-triphosphate + H2O <=> 2,5-Diamino-6-(5'-triphosphoryl-3',4'-trihydroxy-2'-oxopentyl)-amino-4-oxopyrimidine (R04639, EC 3.5.4.16). Catalysed by GTP cyclohydrolase IB: CFK37_15330.
5. 7,8-Dihydroneopterin 3'-triphosphate => Dihydroneopterin phosphate. Reaction R04638. No gene is listed for this step.
6. Dihydroneopterin phosphate => 7,8-Dihydroneopterin. Reaction R04621. No gene is listed for this step.
Alternative to steps 5-6: 7,8-Dihydroneopterin 3'-triphosphate => 7,8-Dihydroneopterin. 7,8-Dihydroneopterin 3'-triphosphate + 3 H2O <=> 7,8-Dihydroneopterin + 3 Orthophosphate (R04620, EC 3.1.3.1). Catalysed by alkaline phosphatase: CFK37_02535; alkaline phosphatase D: CFK37_17410.
7. 7,8-Dihydroneopterin => 6-(Hydroxymethyl)-7,8-dihydropterin. 7,8-Dihydroneopterin <=> Glycolaldehyde + 6-(Hydroxymethyl)-7,8-dihydropterin (R03504, EC 4.1.2.25). Catalysed by 7,8-dihydroneopterin aldolase/epimerase/oxygenase: folB (CFK37_05710).
8. 6-(Hydroxymethyl)-7,8-dihydropterin => 6-Hydroxymethyl-7,8-dihydropterin diphosphate. ATP + 6-(Hydroxymethyl)-7,8-dihydropterin <=> AMP + 6-Hydroxymethyl-7,8-dihydropterin diphosphate (R03503, EC 2.7.6.3). Catalysed by 2-amino-4-hydroxy-6-hydroxymethyldihydropteridine diphosphokinase: folK (CFK37_05705).
9. From the product of step 7: 6-(Hydroxymethyl)-7,8-dihydropterin => Dihydropteroate. 6-(Hydroxymethyl)-7,8-dihydropterin + 4-Aminobenzoate <=> Dihydropteroate + H2O (R03066, EC 2.5.1.15). Catalysed by dihydropteroate synthase: folP (CFK37_05715).
10. From the product of step 8: 6-Hydroxymethyl-7,8-dihydropterin diphosphate => Dihydropteroate. 6-Hydroxymethyl-7,8-dihydropterin diphosphate + 4-Aminobenzoate <=> Diphosphate + Dihydropteroate (R03067, EC 2.5.1.15). Catalysed by dihydropteroate synthase: folP.
11. Dihydropteroate => Dihydrofolate. ATP + Dihydropteroate + L-Glutamate <=> ADP + Orthophosphate + Dihydrofolate (R02237, EC 6.3.2.12, 6.3.2.17). Catalysed by dihydrofolate synthase / folylpolyglutamate synthase: CFK37_13360.
12. Dihydrofolate <=> Tetrahydrofolate. Tetrahydrofolate + NAD+ <=> Dihydrofolate + NADH + H+ (R00936, EC 1.5.1.3). Catalysed by dihydrofolate reductase: CFK37_15085. Alternatively: Tetrahydrofolate + NADP+ <=> Dihydrofolate + NADPH + H+ (R00939, EC 1.5.1.3). Catalysed by dihydrofolate reductase: CFK37_15085.

[Pyrimidine ribonucleotide biosynthesis, UMP => UDP/UTP,CDP/CTP (module M00052, complete in this genome)]
1. UMP <=> UDP. ATP + UMP <=> ADP + UDP (R00158, EC 2.7.4.22). Catalysed by uridylate kinase: CFK37_15700.
2. UDP <=> UTP. ATP + UDP <=> ADP + UTP (R00156, EC 2.7.4.6). Catalysed by nucleoside-diphosphate kinase: CFK37_14830.
3. UTP => CTP. ATP + UTP + Ammonia <=> ADP + Orthophosphate + CTP (R00571, EC 6.3.4.2). Catalysed by CTP synthase: CFK37_07745. Alternatively: ATP + UTP + L-Glutamine + H2O <=> ADP + Orthophosphate + CTP + L-Glutamate (R00573, EC 6.3.4.2). Catalysed by CTP synthase: CFK37_07745.
4. CTP <=> CDP. ATP + CDP <=> ADP + CTP (R00570, EC 2.7.4.6). Catalysed by nucleoside-diphosphate kinase: CFK37_14830.

[NAD biosynthesis, aspartate => quinolinate => NAD (module M00115, complete in this genome)]
1. L-Aspartate => Iminoaspartate. L-Aspartate + Oxygen <=> Iminoaspartate + Hydrogen peroxide (R00481, EC 1.4.3.16). Catalysed by L-aspartate oxidase: CFK37_10680.
2. Iminoaspartate => Quinolinate. Quinolinate + 2 H2O + Orthophosphate <=> Iminoaspartate + Glycerone phosphate (R04292, EC 2.5.1.72). Catalysed by quinolinate synthase: CFK37_10690.
3. Quinolinate => Nicotinate D-ribonucleotide. Nicotinate D-ribonucleotide + Diphosphate + CO2 <=> Quinolinate + 5-Phospho-alpha-D-ribose 1-diphosphate (R03348, EC 2.4.2.19). Catalysed by nicotinate-nucleotide pyrophosphorylase (carboxylating): CFK37_10685.
4. Nicotinate D-ribonucleotide => Deamino-NAD+. ATP + Nicotinate D-ribonucleotide <=> Diphosphate + Deamino-NAD+ (R03005, EC 2.7.7.18). Catalysed by nicotinate-nucleotide adenylyltransferase: CFK37_13705.
5. Deamino-NAD+ => NAD+. ATP + Deamino-NAD+ + Ammonia <=> AMP + Diphosphate + NAD+ (R00189, EC 6.3.1.5). Catalysed by NAD+ synthase: nadE (CFK37_13440).

[Pantothenate biosynthesis, valine/L-aspartate => pantothenate (module M00119, complete in this genome)]
1. L-Valine <=> 3-Methyl-2-oxobutanoic acid. L-Valine + 2-Oxoglutarate <=> 3-Methyl-2-oxobutanoic acid + L-Glutamate (R01214, EC 2.6.1.42). Catalysed by branched-chain amino acid aminotransferase: CFK37_17180.
2. 3-Methyl-2-oxobutanoic acid => 2-Dehydropantoate. 5,10-Methylenetetrahydrofolate + 3-Methyl-2-oxobutanoic acid + H2O <=> Tetrahydrofolate + 2-Dehydropantoate (R01226, EC 2.1.2.11). Catalysed by 3-methyl-2-oxobutanoate hydroxymethyltransferase: panB (CFK37_14925).
3. 2-Dehydropantoate => (R)-Pantoate. (R)-Pantoate + NADP+ <=> 2-Dehydropantoate + NADPH + H+ (R02472, EC 1.1.1.169). Catalysed by 2-dehydropantoate 2-reductase: CFK37_04070, CFK37_16220.
4. New starting compound: L-Aspartate => beta-Alanine. L-Aspartate <=> beta-Alanine + CO2 (R00489, EC 4.1.1.11). Catalysed by aspartate 1-decarboxylase: panD (CFK37_14935).
5. (R)-Pantoate + beta-Alanine => Pantothenate. ATP + (R)-Pantoate + beta-Alanine <=> AMP + Diphosphate + Pantothenate (R02473, EC 6.3.2.1). Catalysed by pantoate--beta-alanine ligase: CFK37_14930.

[Coenzyme A biosynthesis, pantothenate => CoA (module M00120, complete in this genome)]
1. Pantothenate => D-4'-Phosphopantothenate. ATP + Pantothenate <=> ADP + D-4'-Phosphopantothenate (R03018, EC 2.7.1.33). Catalysed by type III pantothenate kinase: CFK37_05735.
2. D-4'-Phosphopantothenate => (R)-4'-Phosphopantothenoyl-L-cysteine. CTP + D-4'-Phosphopantothenate + L-Cysteine <=> CMP + Diphosphate + (R)-4'-Phosphopantothenoyl-L-cysteine (R04231, EC 6.3.2.5). Catalysed by phosphopantothenoylcysteine decarboxylase / phosphopantothenate---cysteine ligase: CFK37_15990.
3. (R)-4'-Phosphopantothenoyl-L-cysteine => Pantetheine 4'-phosphate. (R)-4'-Phosphopantothenoyl-L-cysteine <=> Pantetheine 4'-phosphate + CO2 (R03269, EC 4.1.1.36). Catalysed by phosphopantothenoylcysteine decarboxylase / phosphopantothenate---cysteine ligase: CFK37_15990.
4. Pantetheine 4'-phosphate => Dephospho-CoA. ATP + Pantetheine 4'-phosphate <=> Diphosphate + Dephospho-CoA (R03035, EC 2.7.7.3). Catalysed by pantetheine-phosphate adenylyltransferase: CFK37_16265.
5. Dephospho-CoA => CoA. ATP + Dephospho-CoA <=> ADP + CoA (R00130, EC 2.7.1.24). Catalysed by dephospho-CoA kinase: CFK37_12995.

[Molybdenum cofactor biosynthesis, GTP => molybdenum cofactor (module M00880, complete in this genome)]
1. GTP => (8S)-3',8-Cyclo-7,8-dihydroguanosine 5'-triphosphate. GTP + S-Adenosyl-L-methionine + Reduced acceptor <=> (8S)-3',8-Cyclo-7,8-dihydroguanosine 5'-triphosphate + 5'-Deoxyadenosine + L-Methionine + Acceptor (R09394, EC 4.1.99.22). Catalysed by GTP 3',8-cyclase: moaA (CFK37_16630).
2. (8S)-3',8-Cyclo-7,8-dihydroguanosine 5'-triphosphate => Precursor Z. (8S)-3',8-Cyclo-7,8-dihydroguanosine 5'-triphosphate + H2O <=> Precursor Z + Diphosphate (R11372, EC 4.6.1.17). Catalysed by cyclic pyranopterin monophosphate synthase: moaC (CFK37_02995).
3. Precursor Z => Molybdopterin. Precursor Z + 2 Thiocarboxy-[sulfur-carrier protein] <=> Molybdopterin + 2 Sulfur-carrier protein (R09395, EC 2.8.1.12). Catalysed by molybdopterin synthase catalytic subunit: CFK37_00635.
4. Molybdopterin => Adenylated molybdopterin. ATP + Molybdopterin <=> Diphosphate + Adenylated molybdopterin (R09726, EC 2.7.7.75). Catalysed by molybdopterin adenylyltransferase: CFK37_12765.
5. Adenylated molybdopterin => Molybdoenzyme molybdenum cofactor. Adenylated molybdopterin + Molybdate <=> Molybdoenzyme molybdenum cofactor + AMP + H2O (R09735, EC 2.10.1.1). Catalysed by molybdopterin molybdotransferase: CFK37_16635.

[Adenine ribonucleotide biosynthesis, IMP => ADP,ATP (module M00049, complete in this genome)]
1. IMP => N6-(1,2-Dicarboxyethyl)-AMP. GTP + IMP + L-Aspartate <=> GDP + Orthophosphate + N6-(1,2-Dicarboxyethyl)-AMP (R01135, EC 6.3.4.4). Catalysed by adenylosuccinate synthase: CFK37_06300.
2. N6-(1,2-Dicarboxyethyl)-AMP => AMP. N6-(1,2-Dicarboxyethyl)-AMP <=> Fumarate + AMP (R01083, EC 4.3.2.2). Catalysed by adenylosuccinate lyase: CFK37_02730.
3. AMP => ADP. ATP + AMP <=> 2 ADP (R00127, EC 2.7.4.3). Catalysed by adenylate kinase: CFK37_05360.
4. ADP => ATP. ATP + NDP <=> ADP + Nucleoside triphosphate (R00331, EC 2.7.4.6). Catalysed by nucleoside-diphosphate kinase: CFK37_14830.

[C1-unit interconversion, prokaryotes (module M00140, complete in this genome)]
1. Tetrahydrofolate => 5,10-Methylenetetrahydrofolate. 5,10-Methylenetetrahydrofolate + Glycine + H2O <=> Tetrahydrofolate + L-Serine (R00945, EC 2.1.2.1). Catalysed by glycine hydroxymethyltransferase: CFK37_07835.
2. 5,10-Methylenetetrahydrofolate <=> 5,10-Methenyltetrahydrofolate. 5,10-Methylenetetrahydrofolate + NADP+ <=> 5,10-Methenyltetrahydrofolate + NADPH (R01220, EC 1.5.1.5). Catalysed by methylenetetrahydrofolate dehydrogenase (NADP+) / methenyltetrahydrofolate cyclohydrolase: CFK37_14315.
3. 5,10-Methenyltetrahydrofolate <=> 10-Formyltetrahydrofolate. 5,10-Methenyltetrahydrofolate + H2O <=> 10-Formyltetrahydrofolate + H+ (R01655, EC 3.5.4.9). Catalysed by methylenetetrahydrofolate dehydrogenase (NADP+) / methenyltetrahydrofolate cyclohydrolase: CFK37_14315.
4. 10-Formyltetrahydrofolate => Tetrahydrofolate. Tetrahydrofolate + Formate + ATP <=> ADP + Orthophosphate + 10-Formyltetrahydrofolate (R00943, EC 6.3.4.3). Catalysed by formate--tetrahydrofolate ligase: CFK37_15045.

[Lipoic acid biosynthesis, animals and bacteria, octanoyl-ACP => dihydrolipoyl-H => dihydrolipoyl-E2 (module M00883, complete in this genome)]
1. Octanoyl-[acp] => [Glycine cleavage system H]-N6-octanoyl-L-lysine. Octanoyl-[acp] + Glycine cleavage system H <=> [Glycine cleavage system H]-N6-octanoyl-L-lysine + Acyl-carrier protein (R12428, EC 2.3.1.181). Catalysed by lipoyl(octanoyl) transferase: CFK37_04375.
2. [Glycine cleavage system H]-N6-octanoyl-L-lysine => Dihydrolipoylprotein. [Glycine cleavage system H]-N6-octanoyl-L-lysine + [Fe-S] cluster scaffold protein carrying a [4Fe-4S]2+ cluster + 2 S-Adenosyl-L-methionine + 2 Reduced [2Fe-2S] ferredoxin + 8 H+ <=> Dihydrolipoylprotein + [Fe-S] cluster scaffold protein + 2 Hydrogen sulfide + 4 Fe2+ + 2 L-Methionine + 2 5'-Deoxyadenosine + 2 Oxidized [2Fe-2S] ferredoxin (R12424, EC 2.8.1.8). Catalysed by lipoyl synthase: lipA (CFK37_04380).
3. Dihydrolipoylprotein => Enzyme N6-(dihydrolipoyl)lysine. Dihydrolipoylprotein + Lipoyl-carrier protein E2 <=> Glycine cleavage system H + Enzyme N6-(dihydrolipoyl)lysine (R12432, EC 2.3.1.204). Catalysed by lipoyl-[GcvH]:protein N-lipoyltransferase: CFK37_07625.

[Heme biosynthesis, plants and bacteria, glutamate => heme (module M00121, partly present)]
1. L-Glutamate => L-Glutamyl-tRNA(Glu). tRNA(Glu) + L-Glutamate + ATP <=> L-Glutamyl-tRNA(Glu) + Diphosphate + AMP (R05578, EC 6.1.1.24). Catalysed by nondiscriminating glutamyl-tRNA synthetase: CFK37_05580.
2. L-Glutamyl-tRNA(Glu) => (S)-4-Amino-5-oxopentanoate. Reaction R04109 (CFK37_13300), as in step 1 of module M00926.
3. (S)-4-Amino-5-oxopentanoate => 5-Aminolevulinate. Reaction R02272 (CFK37_01975, hemL), as in step 2 of module M00926.
4. 5-Aminolevulinate => Porphobilinogen. Reaction R00036 (CFK37_13320), as in step 3 of module M00926.
5. Porphobilinogen => Hydroxymethylbilane. Reaction R00084 (CFK37_13310), as in step 4 of module M00926.
6. Hydroxymethylbilane => Uroporphyrinogen III. Reaction R03165 (CFK37_08395, CFK37_13315), as in step 5 of module M00926.
7. Uroporphyrinogen III => Coproporphyrinogen III. Reaction R03197 (CFK37_00815), as in step 6 of module M00926.
8. Coproporphyrinogen III => Protoporphyrinogen IX. Reaction R03220 or R06895. No gene is listed for this step.
9. Protoporphyrinogen IX => Protoporphyrin. Protoporphyrinogen IX + 3 Oxygen <=> Protoporphyrin + 3 Hydrogen peroxide (R03222, EC 1.3.3.4). Catalysed by protoporphyrinogen/coproporphyrinogen III oxidase: CFK37_00805.
10. Protoporphyrin => Heme. Protoporphyrin + Fe2+ <=> Heme + 2 H+ (R00310, EC 4.98.1.1). Catalysed by protoporphyrin/coproporphyrin ferrochelatase: hemH.
